# Microbial metabolism in diverse environments - Theobroma cacao (cacao) (part 1 of 2)
KEGG pathway tcc01120
Organism: Theobroma cacao (cacao) (Eukaryotes > Plants > Eudicots > Mallow family)
Derived from the reference map by orthology, which does not show that the pathway is active here.
Class: Pathway map

## Reductive pentose phosphate cycle (Calvin cycle) (module M00165, complete in this genome)
(1) CO2 + D-Ribulose 1,5-bisphosphate <=> 3-Phospho-D-glycerate. D-Ribulose 1,5-bisphosphate + CO2 + H2O <=> 2 3-Phospho-D-glycerate (R00024, EC 4.1.1.39). Catalysed by ribulose-bisphosphate carboxylase large chain: rbcL (9978124); ribulose-bisphosphate carboxylase small chain: 18589292, 18602056.
(2) 3-Phospho-D-glycerate <=> 3-Phospho-D-glyceroyl phosphate. ATP + 3-Phospho-D-glycerate <=> ADP + 3-Phospho-D-glyceroyl phosphate (R01512, EC 2.7.2.3). Catalysed by phosphoglycerate kinase: 18594856, 18594857, 18597997.
(3) 3-Phospho-D-glyceroyl phosphate <=> D-Glyceraldehyde 3-phosphate. D-Glyceraldehyde 3-phosphate + Orthophosphate + NAD+ <=> 3-Phospho-D-glyceroyl phosphate + NADH + H+ (R01061, EC 1.2.1.12). Catalysed by glyceraldehyde 3-phosphate dehydrogenase (phosphorylating): 18594913, 18600934, 18605057, 18609691. Alternatively: D-Glyceraldehyde 3-phosphate + Orthophosphate + NADP+ <=> 3-Phospho-D-glyceroyl phosphate + NADPH + H+ (R01063, EC 1.2.1.13). Catalysed by glyceraldehyde-3-phosphate dehydrogenase (NADP+) (phosphorylating): GAPB (18591736), 18601182.
(4) D-Glyceraldehyde 3-phosphate <=> Glycerone phosphate (R01015, EC 5.3.1.1). Catalysed by triosephosphate isomerase (TIM): TPI (18586084), 18590682, TIM (18607612).
(5) D-Glyceraldehyde 3-phosphate + Glycerone phosphate <=> D-Fructose 1,6-bisphosphate. D-Fructose 1,6-bisphosphate <=> Glycerone phosphate + D-Glyceraldehyde 3-phosphate (R01068, EC 4.1.2.13). Catalysed by fructose-bisphosphate aldolase, class I: 18593221, 18598162, FBA1 (18607690), PDE345 (18609074), 18610808.
(6) D-Fructose 1,6-bisphosphate <=> D-Fructose 6-phosphate. D-Fructose 1,6-bisphosphate + H2O <=> D-Fructose 6-phosphate + Orthophosphate (R00762, EC 3.1.3.11). Catalysed by fructose-1,6-bisphosphatase I: FBP (18592577), 18597627, 18607389, 18608197.
(7) D-Fructose 6-phosphate + D-Glyceraldehyde 3-phosphate <=> D-Erythrose 4-phosphate + D-Xylulose 5-phosphate (R01067, EC 2.2.1.1). Catalysed by transketolase: 18614321.
(8) D-Erythrose 4-phosphate + Glycerone phosphate <=> Sedoheptulose 1,7-bisphosphate. Sedoheptulose 1,7-bisphosphate <=> Glycerone phosphate + D-Erythrose 4-phosphate (R01829, EC 4.1.2.13). Catalysed by fructose-bisphosphate aldolase, class I: 18593221, 18598162, FBA1, PDE345, 18610808.
(9) From the product of step 7: D-Erythrose 4-phosphate + D-Fructose 6-phosphate <=> Sedoheptulose 7-phosphate + D-Glyceraldehyde 3-phosphate. Sedoheptulose 7-phosphate + D-Glyceraldehyde 3-phosphate <=> D-Erythrose 4-phosphate + D-Fructose 6-phosphate (R08575, EC 2.2.1.2). Catalysed by transaldolase: 18606312, TRA2 (18608825).
(10) From the product of step 8: Sedoheptulose 1,7-bisphosphate <=> Sedoheptulose 7-phosphate. Sedoheptulose 1,7-bisphosphate + H2O <=> Sedoheptulose 7-phosphate + Orthophosphate (R01845, EC 3.1.3.37). Catalysed by sedoheptulose-bisphosphatase: SBPASE (18585949).
(11) Sedoheptulose 7-phosphate + D-Glyceraldehyde 3-phosphate <=> D-Ribose 5-phosphate + D-Xylulose 5-phosphate (R01641, EC 2.2.1.1). Catalysed by transketolase: 18614321.
(12) D-Ribose 5-phosphate <=> D-Ribulose 5-phosphate (R01056, EC 5.3.1.6). Catalysed by ribose 5-phosphate isomerase A: 18595103, EMB3119 (18600222), 18609737.
(13) From the product of step 11: D-Xylulose 5-phosphate <=> D-Ribulose 5-phosphate. D-Ribulose 5-phosphate <=> D-Xylulose 5-phosphate (R01529, EC 5.1.3.1). Catalysed by ribulose-phosphate 3-epimerase: 18600986, RPE (18604742).
(14) D-Ribulose 5-phosphate <=> D-Ribulose 1,5-bisphosphate. ATP + D-Ribulose 5-phosphate <=> ADP + D-Ribulose 1,5-bisphosphate (R01523, EC 2.7.1.19). Catalysed by phosphoribulokinase: PRK (18606857).

## Pentose phosphate pathway (Pentose phosphate cycle) (module M00004, complete in this genome)
(1) beta-D-Glucose 6-phosphate <=> D-Glucono-1,5-lactone 6-phosphate. beta-D-Glucose 6-phosphate + NADP+ <=> D-Glucono-1,5-lactone 6-phosphate + NADPH + H+ (R02736, EC 1.1.1.363, 1.1.1.49). Catalysed by glucose-6-phosphate 1-dehydrogenase: G6PD4 (18600614), 18600930, G6PD2 (18608929), G6PD1 (18612476). Alternatively: beta-D-Glucose 6-phosphate + NAD+ <=> D-Glucono-1,5-lactone 6-phosphate + NADH + H+ (R10907, EC 1.1.1.363). Catalysed by glucose-6-phosphate 1-dehydrogenase: G6PD4, 18600930, G6PD2, G6PD1.
(2) D-Glucono-1,5-lactone 6-phosphate <=> 6-Phospho-D-gluconate. D-Glucono-1,5-lactone 6-phosphate + H2O <=> 6-Phospho-D-gluconate (R02035, EC 3.1.1.31). Catalysed by 6-phosphogluconolactonase: 18592261, 18605834, PGL1 (18610229).
(3) 6-Phospho-D-gluconate <=> D-Ribulose 5-phosphate. 6-Phospho-D-gluconate + NADP+ <=> D-Ribulose 5-phosphate + CO2 + NADPH + H+ (R01528, EC 1.1.1.44). Catalysed by 6-phosphogluconate dehydrogenase: 18601816, 18601820, 18606635, 18610129. Alternatively: 6-Phospho-D-gluconate + NAD+ <=> D-Ribulose 5-phosphate + CO2 + NADH + H+ (R10221, EC 1.1.1.343). Catalysed by 6-phosphogluconate dehydrogenase: 18601816, 18601820, 18606635, 18610129.
(4) D-Ribulose 5-phosphate <=> D-Xylulose 5-phosphate. Reaction R01529 (18600986, RPE), as in step 13 of module M00165.
(5) From the product of step 3: D-Ribulose 5-phosphate <=> D-Ribose 5-phosphate. Reaction R01056 (18595103, EMB3119, 18609737), as in step 12 of module M00165.
(6) D-Ribose 5-phosphate + D-Xylulose 5-phosphate <=> Sedoheptulose 7-phosphate + D-Glyceraldehyde 3-phosphate. Reaction R01641 (18614321), as in step 11 of module M00165.
(7) Sedoheptulose 7-phosphate + D-Glyceraldehyde 3-phosphate <=> D-Erythrose 4-phosphate + D-Fructose 6-phosphate. Reaction R08575 (18606312, TRA2), as in step 9 of module M00165.
(8) D-Erythrose 4-phosphate + D-Xylulose 5-phosphate <=> D-Fructose 6-phosphate + D-Glyceraldehyde 3-phosphate. Reaction R01067 (18614321), as in step 7 of module M00165.
(9) D-Fructose 6-phosphate <=> alpha-D-Glucose 6-phosphate. alpha-D-Glucose 6-phosphate <=> D-Fructose 6-phosphate (R13199, EC 5.3.1.9). Catalysed by glucose-6-phosphate isomerase: 18591368, PGI1 (18591788).
(10) alpha-D-Glucose 6-phosphate <=> beta-D-Glucose 6-phosphate (R02739, EC 5.1.3.15, 5.3.1.9). Catalysed by glucose-6-phosphate 1-epimerase: 18589327, 18596340, 18600845, 18606640, 18610908, 18614032; glucose-6-phosphate isomerase: 18591368, PGI1.

## C4-dicarboxylic acid cycle, NAD - malic enzyme type (module M00171, complete in this genome)
(1) Phosphoenolpyruvate <=> Oxaloacetate. Orthophosphate + Oxaloacetate <=> H2O + Phosphoenolpyruvate + CO2 (R00345, EC 4.1.1.31). Catalysed by phosphoenolpyruvate carboxylase: PPC3 (18594176), PPC4 (18610565), 18612050.
(2) Oxaloacetate <=> L-Aspartate. L-Aspartate + 2-Oxoglutarate <=> Oxaloacetate + L-Glutamate (R00355, EC 2.6.1.1). Catalysed by aspartate aminotransferase, cytoplasmic: ASP3 (18587936), 18587937, 18588579; aspartate aminotransferase, mitochondrial: ASP1 (18612074).
(3) L-Aspartate <=> Oxaloacetate. Reaction R00355 (ASP3, 18587937, 18588579, ASP1), as in step 2 of module M00171.
(4) Oxaloacetate <=> (S)-Malate. (S)-Malate + NAD+ <=> Oxaloacetate + NADH + H+ (R00342, EC 1.1.1.37). Catalysed by malate dehydrogenase: 18603218, 18614398; malate dehydrogenase: MMDH1 (18594136), 18596725, MDH (18604702), 18607305, PMDH1 (18611372).
(5) (S)-Malate <=> Pyruvate. (S)-Malate + NAD+ <=> Pyruvate + CO2 + NADH + H+ (R00214, EC 1.1.1.39). Catalysed by malate dehydrogenase (decarboxylating): NAD-ME1 (18585720), NAD-ME2 (18614193).
(6) Pyruvate <=> L-Alanine. L-Alanine + 2-Oxoglutarate <=> Pyruvate + L-Glutamate (R00258, EC 2.6.1.2). Catalysed by alanine transaminase: 18596312; glutamate--glyoxylate aminotransferase: AOAT2 (18609536).
(7) L-Alanine <=> Pyruvate. Reaction R00258 (18596312, AOAT2), as in step 6 of module M00171.
(8) Pyruvate <=> Phosphoenolpyruvate. ATP + Pyruvate + Orthophosphate <=> AMP + Phosphoenolpyruvate + Diphosphate (R00206, EC 2.7.9.1). Catalysed by pyruvate, orthophosphate dikinase: 18603387, 18603389.

## C4-dicarboxylic acid cycle, NADP - malic enzyme type (module M00172, complete in this genome)
(1) Phosphoenolpyruvate <=> Oxaloacetate. Reaction R00345 (PPC3, PPC4, 18612050), as in step 1 of module M00171.
(2) Oxaloacetate <=> (S)-Malate. (S)-Malate + NADP+ <=> Oxaloacetate + NADPH + H+ (R00343, EC 1.1.1.82). Catalysed by malate dehydrogenase (NADP+): 18586537.
(3) (S)-Malate <=> Pyruvate + CO2. (S)-Malate + NADP+ <=> Pyruvate + CO2 + NADPH + H+ (R00216, EC 1.1.1.40). Catalysed by malate dehydrogenase (oxaloacetate-decarboxylating)(NADP+): 18587999, NADP-ME4 (18590261), NADP-ME1 (18591982).
(4) Pyruvate <=> Phosphoenolpyruvate. Reaction R00206 (18603387, 18603389), as in step 8 of module M00171.

## Assimilatory nitrate reduction, nitrate => ammonia (module M00531, complete in this genome)
(1) Nitrate <=> Nitrite. Nitrite + NAD+ + H2O <=> Nitrate + NADH + H+ (R00794, EC 1.7.1.1, 1.7.1.2). Catalysed by nitrate reductase (NAD(P)H): 18592259. Alternatively: Nitrite + NADP+ + H2O <=> Nitrate + NADPH + H+ (R00796, EC 1.7.1.2, 1.7.1.3). Catalysed by nitrate reductase (NAD(P)H): 18592259.
(2) Nitrite <=> Ammonia. Ammonia + 2 H2O + 6 Oxidized ferredoxin <=> Nitrite + 6 Reduced ferredoxin + 6 H+ (R00790, EC 1.7.7.1). Catalysed by ferredoxin-nitrite reductase: NIR1 (18607940).

## Further reactions
* Acetyl-CoA <=> Malonyl-CoA. ATP + Acetyl-CoA + HCO3- <=> ADP + Orthophosphate + Malonyl-CoA (R00742, EC 6.4.1.2). Catalysed by acetyl-CoA carboxylase, biotin carboxylase subunit: CAC2 (18589496); acetyl-CoA carboxylase carboxyl transferase subunit alpha: CAC3 (18597606), 18614175; acetyl-CoA carboxylase carboxyl transferase subunit beta: accD (9978125); acetyl-CoA carboxylase biotin carboxyl carrier protein: 108660431, CAC1 (18599284), 18601625; acetyl-CoA carboxylase / biotin carboxylase 1: 18592201.
* 3-Hydroxypropionyl-CoA <=> Propenoyl-CoA. 3-Hydroxypropionyl-CoA <=> Propenoyl-CoA + H2O (R03045, EC 4.2.1.17). Catalysed by enoyl-CoA hydratase: ECHIA (18603666).
* Succinate <=> Fumarate. Quinone + Succinate <=> Hydroquinone + Fumarate (R02164, EC 1.3.5.1). Catalysed by succinate dehydrogenase (ubiquinone) flavoprotein subunit: SDH1-1 (18610944); succinate dehydrogenase (ubiquinone) iron-sulfur subunit: SDH2-2 (18600921), SDH2-3 (18611586).
* Fumarate <=> (S)-Malate. (S)-Malate <=> Fumarate + H2O (R01082, EC 4.2.1.2). Catalysed by fumarate hydratase, class II: FUM1 (18613624).
* Succinate semialdehyde <=> 4-Hydroxybutanoic acid. 4-Hydroxybutanoic acid + NADP+ <=> Succinate semialdehyde + H+ + NADPH (R09281, EC 1.1.1.-). Catalysed by glyoxylate/succinic semialdehyde reductase: GLYR2 (18596134), 18612560.
* Crotonoyl-CoA <=> (S)-3-Hydroxybutanoyl-CoA. (S)-3-Hydroxybutanoyl-CoA <=> Crotonoyl-CoA + H2O (R03026, EC 4.2.1.17). Catalysed by enoyl-CoA hydratase: ECHIA.
* Acetoacetyl-CoA <=> Acetyl-CoA. 2 Acetyl-CoA <=> CoA + Acetoacetyl-CoA (R00238, EC 2.3.1.9). Catalysed by acetyl-CoA C-acetyltransferase: AACT1 (18597350), 18612494.
* 2-Oxoglutarate <=> Isocitrate. Isocitrate + NADP+ <=> 2-Oxoglutarate + CO2 + NADPH + H+ (R00267, EC 1.1.1.42). Catalysed by isocitrate dehydrogenase: 18595004, 18600670, 18600801.
* Isocitrate <=> cis-Aconitate. Isocitrate <=> cis-Aconitate + H2O (R01900, EC 4.2.1.3). Catalysed by aconitate hydratase: 18593492, 18593495, 18610098, 18610706.
* cis-Aconitate <=> Citrate. Citrate <=> cis-Aconitate + H2O (R01325, EC 4.2.1.3). Catalysed by aconitate hydratase: 18593492, 18593495, 18610098, 18610706.
* Citrate <=> Acetyl-CoA. ATP + Citrate + CoA <=> ADP + Orthophosphate + Acetyl-CoA + Oxaloacetate (R00352, EC 2.3.3.8). Catalysed by ATP citrate (pro-S)-lyase: ACLA-3 (18600621), 18603655, 18609504, 18613719.
* Oxaloacetate + Acetyl-CoA <=> Citrate. Citrate + CoA <=> Acetyl-CoA + H2O + Oxaloacetate (R00351, EC 2.3.3.1). Catalysed by citrate synthase: 18612123, ATCS (18614684).
* Isocitrate <=> Oxalosuccinate. Isocitrate + NADP+ <=> Oxalosuccinate + NADPH + H+ (R01899, EC 1.1.1.42). Catalysed by isocitrate dehydrogenase: 18595004, 18600670, 18600801.
* Oxalosuccinate <=> 2-Oxoglutarate. Oxalosuccinate <=> 2-Oxoglutarate + CO2 (R00268, EC 1.1.1.42). Catalysed by isocitrate dehydrogenase: 18595004, 18600670, 18600801.
* 2-Oxoglutarate <=> L-Glutamate. L-Glutamate + NADP+ + H2O <=> 2-Oxoglutarate + Ammonia + NADPH + H+ (R00248, EC 1.4.1.3, 1.4.1.4). Catalysed by glutamate dehydrogenase (NAD(P)+): GDH1 (18600298), 18605252; glutamate dehydrogenase (NADP+): 18596099.
* Delta1-Piperideine-2-carboxylate <=> L-Pipecolate. L-Pipecolate + NADP+ <=> Delta1-Piperideine-2-carboxylate + NADPH + H+ (R02203, EC 1.5.1.1). Catalysed by 1-piperideine-2-carboxylate/1-pyrroline-2-carboxylate reductase [NAD(P)H]: 18605644.
* 2-Oxoadipate <=> (R)-2-Hydroxyglutarate. 2-Oxoadipate + Oxygen <=> (R)-2-Hydroxyglutarate + CO2 (R13011, EC 1.13.11.93). Catalysed by 2-oxoadipate dioxygenase/decarboxylase: 18610484.
* Glycine <=> L-Serine. 5,10-Methylenetetrahydrofolate + Glycine + H2O <=> Tetrahydrofolate + L-Serine (R00945, EC 2.1.2.1). Catalysed by glycine hydroxymethyltransferase: SHM3 (18588037), 18591852, 18592240, SHM4 (18602644), 18607820, SHM1 (18611409).
* L-Serine <=> Hydroxypyruvate. L-Serine + Glyoxylate <=> Hydroxypyruvate + Glycine (R00588, EC 2.6.1.45). Catalysed by alanine-glyoxylate transaminase / serine-glyoxylate transaminase / serine-pyruvate transaminase: AGT (18589941).
* Hydroxypyruvate <=> D-Glycerate. D-Glycerate + NAD+ <=> Hydroxypyruvate + NADH + H+ (R01388, EC 1.1.1.29, 1.1.1.81). Catalysed by glycerate dehydrogenase: HPR (18607536); glyoxylate/hydroxypyruvate reductase: 18595944, 18606414, 18614255, 18614256, 18614257.
* 2-Phospho-D-glycerate <=> Phosphoenolpyruvate. 2-Phospho-D-glycerate <=> Phosphoenolpyruvate + H2O (R00658, EC 4.2.1.11). Catalysed by enolase 1/2/3: ENOC (18590561), LOS2 (18598150), ENO1 (18604950), 18605409.
* 5-Carboxy-2-pentenoyl-CoA <=> (3S)-3-Hydroxyadipyl-CoA. 5-Carboxy-2-pentenoyl-CoA + H2O <=> (3S)-3-Hydroxyadipyl-CoA (R06942, EC 4.2.1.17). Catalysed by enoyl-CoA hydratase: ECHIA.
* (3S)-3-Hydroxyadipyl-CoA <=> 3-Oxoadipyl-CoA. (3S)-3-Hydroxyadipyl-CoA + NAD+ <=> 3-Oxoadipyl-CoA + NADH + H+ (R06941, EC 1.1.1.157). Catalysed by 3-hydroxybutyryl-CoA dehydrogenase: 18594035.
* Acetate <=> Acetyl-CoA. ATP + Acetate + CoA <=> AMP + Diphosphate + Acetyl-CoA (R00235, EC 6.2.1.1). Catalysed by acetyl-CoA synthetase: ACS (18601189); acetate/butyrate---CoA ligase: AAE7 (18603611).
* Formate + Tetrahydrofolate <=> 10-Formyltetrahydrofolate. Tetrahydrofolate + Formate + ATP <=> ADP + Orthophosphate + 10-Formyltetrahydrofolate (R00943, EC 6.3.4.3). Catalysed by formate--tetrahydrofolate ligase: THFS (18587219).
* 10-Formyltetrahydrofolate <=> 5,10-Methenyltetrahydrofolate. 5,10-Methenyltetrahydrofolate + H2O <=> 10-Formyltetrahydrofolate + H+ (R01655, EC 3.5.4.9). Catalysed by methylenetetrahydrofolate dehydrogenase (NADP+) / methenyltetrahydrofolate cyclohydrolase: 18601281, 18613523, EMB3127 (18614179).
* 5,10-Methenyltetrahydrofolate <=> 5,10-Methylenetetrahydrofolate. 5,10-Methylenetetrahydrofolate + NADP+ <=> 5,10-Methenyltetrahydrofolate + NADPH (R01220, EC 1.5.1.5). Catalysed by methylenetetrahydrofolate dehydrogenase (NADP+) / methenyltetrahydrofolate cyclohydrolase: 18601281, 18613523, EMB3127.
* 5,10-Methylenetetrahydrofolate <=> 5-Methyltetrahydrofolate. 5-Methyltetrahydrofolate + NAD+ <=> 5,10-Methylenetetrahydrofolate + NADH + H+ (R07168, EC 1.5.1.54). Catalysed by methylenetetrahydrofolate reductase (NADH): 18602649.
* (2R)-3-Sulfolactate <=> 3-Sulfopyruvate. (2R)-3-Sulfolactate + NAD+ <=> 3-Sulfopyruvate + NADH + H+ (R07136, EC 1.1.1.37). Catalysed by malate dehydrogenase: 18603218, 18614398; malate dehydrogenase: MMDH1, 18596725, MDH, 18607305, PMDH1.
* L-Aspartate <=> 4-Phospho-L-aspartate. ATP + L-Aspartate <=> ADP + 4-Phospho-L-aspartate (R00480, EC 2.7.2.4). Catalysed by aspartate kinase: CARAB-AK-LYS (18601121), AK-LYS1 (18608852); bifunctional aspartokinase / homoserine dehydrogenase 1: LOC18592903 (18592903).
* 4-Phospho-L-aspartate <=> L-Aspartate 4-semialdehyde. L-Aspartate 4-semialdehyde + Orthophosphate + NADP+ <=> 4-Phospho-L-aspartate + NADPH + H+ (R02291, EC 1.2.1.11). Catalysed by aspartate-semialdehyde dehydrogenase: 18610051.
* 3-Oxopropanoate <=> Acetyl-CoA. 3-Oxopropanoate + CoA + NAD+ <=> Acetyl-CoA + CO2 + NADH + H+ (R00705, EC 1.2.1.18, 1.2.1.27). Catalysed by malonate-semialdehyde dehydrogenase (acetylating) / methylmalonate-semialdehyde dehydrogenase: 18608183, ALDH6B2 (18608184), 18611437.
* 3-Oxopropanoate <=> Acetyl-CoA. 3-Oxopropanoate + CoA + NADP+ <=> Acetyl-CoA + CO2 + NADPH + H+ (R00706, EC 1.2.1.18). Catalysed by malonate-semialdehyde dehydrogenase (acetylating) / methylmalonate-semialdehyde dehydrogenase: 18608183, ALDH6B2, 18611437.
* D-Fructose 6-phosphate <=> D-Fructose 1,6-bisphosphate. ATP + D-Fructose 6-phosphate <=> ADP + D-Fructose 1,6-bisphosphate (R00756, EC 2.7.1.11). Catalysed by 6-phosphofructokinase 1: PFK6 (18588012), 18588475, 18596042, PFK2 (18597365), PFK4 (18605293), PFK5 (18611481).
* Oxaloacetate <=> Phosphoenolpyruvate. ATP + Oxaloacetate <=> ADP + Phosphoenolpyruvate + CO2 (R00341, EC 4.1.1.49). Catalysed by phosphoenolpyruvate carboxykinase (ATP): 18591873, 18611387.
* Sulfate <=> Adenylyl sulfate. ATP + Sulfate <=> Diphosphate + Adenylyl sulfate (R00529, EC 2.7.7.4). Catalysed by 3'-phosphoadenosine 5'-phosphosulfate synthase: 18591531, APS1 (18603080).
* Adenylyl sulfate <=> 3'-Phosphoadenylyl sulfate. ATP + Adenylyl sulfate <=> ADP + 3'-Phosphoadenylyl sulfate (R00509, EC 2.7.1.25). Catalysed by adenylylsulfate kinase: 18600301, 18609031, APK4 (18611287); 3'-phosphoadenosine 5'-phosphosulfate synthase: 18591531, APS1.
* Sulfite <=> Hydrogen sulfide. Hydrogen sulfide + 6 Oxidized ferredoxin + 3 H2O <=> Sulfite + 6 Reduced ferredoxin + 6 H+ (R00859, EC 1.8.7.1). Catalysed by sulfite reductase (ferredoxin): SIR (18589854).
* Acetaldehyde <=> Acetate. Acetaldehyde + NAD+ + H2O <=> Acetate + NADH + H+ (R00710, EC 1.2.1.3). Catalysed by aldehyde dehydrogenase (NAD+): 18589829, ALDH3H1 (18592364), 18600736, ALDH22A1 (18603641), ALDH2B4 (18603880), 18609398, ALDH3F1 (18610826), 18611954; aldehyde dehydrogenase family 7 member A1: ALDH7B4 (18596241).
* Glycolate <=> Glyoxylate. Glycolate + NADP+ <=> Glyoxylate + NADPH + H+ (R00465, EC 1.1.1.79). Catalysed by glyoxylate/hydroxypyruvate reductase: 18595944, 18606414, 18614255, 18614256, 18614257; glyoxylate/succinic semialdehyde reductase: GLYR2, 18612560.
* Glycolate <=> Glyoxylate. Glycolate + Oxygen <=> Glyoxylate + Hydrogen peroxide (R00475, EC 1.1.3.15). Catalysed by (S)-2-hydroxy-acid oxidase: 18594535, 18596265, 18596266, 18596267, GOX3 (18596481).
* Glycolate <=> Glyoxylate. Glycolate + NAD+ <=> Glyoxylate + NADH + H+ (R00717, EC 1.1.1.29). Catalysed by glycerate dehydrogenase: HPR.
* 3-Hydroxypropanoate <=> 3-Oxopropanoate. 3-Hydroxypropanoate + NAD+ <=> 3-Oxopropanoate + NADH + H+ (R01608, EC 1.1.1.59). Catalysed by 3-hydroxyisobutyrate/3-hydroxypropionate dehydrogenase: 18595071.
* Succinate <=> Succinyl-CoA. ITP + Succinate + CoA <=> IDP + Orthophosphate + Succinyl-CoA (R00727, EC 6.2.1.4). Catalysed by succinyl-CoA synthetase alpha subunit: 18608485; succinyl-CoA synthetase beta subunit: 18613097.
* Fumarate + Acetoacetate <=> 4-Fumarylacetoacetate. Acetoacetate + Fumarate <=> 4-Fumarylacetoacetate + H2O (R01364, EC 3.7.1.2). Catalysed by fumarylacetoacetase: 18597269.
* (S)-Malate <=> Glyoxylate. (S)-Malate + CoA <=> Acetyl-CoA + H2O + Glyoxylate (R00472, EC 2.3.3.9). Catalysed by malate synthase: MLS (18605063).
* Pyruvate <=> Phosphoenolpyruvate. ATP + Pyruvate <=> ADP + Phosphoenolpyruvate (R00200, EC 2.7.1.40). Catalysed by pyruvate kinase: LOC18586612 (18586612), LOC18589131 (18589131), LOC18598132 (18598132), LOC18598784 (18598784), LOC18599910 (18599910), PKP-ALPHA (18603091), LOC18605678 (18605678), LOC18605731 (18605731), PKP3 (18606085), LOC18608124 (18608124), LOC18608419 (18608419), LOC18613252 (18613252).
* Pyruvate <=> Acetyl-CoA. Pyruvate + CoA + NAD+ <=> Acetyl-CoA + CO2 + NADH + H+ (R00209, EC 1.2.1.104). Catalysed by pyruvate dehydrogenase E1 component subunit alpha: 18609342, 18613891; pyruvate dehydrogenase E1 component subunit beta: 18596485, MAB1 (18605171), 18608889; dihydrolipoyl dehydrogenase: LPD1 (18603617), 18603721; pyruvate dehydrogenase E2 component (dihydrolipoyllysine-residue acetyltransferase): LTA3 (18586597), EMB3003 (18592930), 18596173, LTA2 (18610503).
* (S)-3-Hydroxybutanoyl-CoA <=> Acetoacetyl-CoA. (S)-3-Hydroxybutanoyl-CoA + NADP+ <=> Acetoacetyl-CoA + NADPH + H+ (R01976, EC 1.1.1.157). Catalysed by 3-hydroxybutyryl-CoA dehydrogenase: 18594035.
* L-Glutamate <=> L-Glutamine. 2 L-Glutamate + 2 Oxidized ferredoxin <=> L-Glutamine + 2-Oxoglutarate + 2 Reduced ferredoxin + 2 H+ (R00021, EC 1.4.7.1). Catalysed by glutamate synthase (ferredoxin): GLU2 (18598741).
* L-Glutamate <=> L-Glutamine. 2 L-Glutamate + NAD+ <=> L-Glutamine + 2-Oxoglutarate + NADH + H+ (R00093, EC 1.4.1.14). Catalysed by glutamate synthase (NADH): GLT1 (18605743).
* L-Glutamate <=> 2-Oxoglutarate. L-Glutamate + NAD+ + H2O <=> 2-Oxoglutarate + Ammonia + NADH + H+ (R00243, EC 1.4.1.3). Catalysed by glutamate dehydrogenase (NAD(P)+): GDH1, 18605252.
* 2-Oxoglutarate <=> Succinyl-CoA. 2-Oxoglutarate + CoA + NAD+ <=> Succinyl-CoA + CO2 + NADH + H+ (R08549, EC 1.2.1.105). Catalysed by 2-oxoglutarate dehydrogenase E1 component: 18586143, 18586144; dihydrolipoyl dehydrogenase: LPD1, 18603721; 2-oxoglutarate dehydrogenase E2 component (dihydrolipoamide succinyltransferase): 18593470, 18597180.
* L-Glutamate <=> 4-Aminobutanoate. L-Glutamate <=> 4-Aminobutanoate + CO2 (R00261, EC 4.1.1.15). Catalysed by glutamate decarboxylase: 18604490, GAD4 (18609957).
* 4-Aminobutanoate <=> Succinate semialdehyde. 4-Aminobutanoate + Pyruvate <=> Succinate semialdehyde + L-Alanine (R10178, EC 2.6.1.96). Catalysed by 4-aminobutyrate---pyruvate transaminase: POP2 (18612261).
